SRR22360818_bin.14 (ParkinsonLab/Chicken_microbiome): pyruvate fermentation to isobutanol (engineered)
Organism: an organism or community that the file does not name
21 reactions and 2 genes.
The model file names no subsystems; reactions are grouped by the subsystem or pathway that their identifiers have in BiGG, VMH, KEGG or MetaCyc, so a group may be only a fragment of its pathway.

reaction | equation | compartment | EC | gene rule | PMID
Ethanol:NAD+ oxidoreductase | NAD + Ethanol ⇌ H+ + NADH + Acetaldehyde | cytosol | 1.1.1.1 | k141_3575_28_1266 | -
Glycerol:NAD+ oxidoreductase | NAD + Glycerol ⇌ H+ + NADH + D-Glyceraldehyde | cytosol | 1.1.1.1 | k141_3575_28_1266 | -
2,3-Dihydroxy-3-methylbutanoate hydro-lyase | 2,3-Dihydroxy-isovalerate → H2O + 3-Methyl-2-oxobutanoate | cytosol | 4.2.1.9 | k141_7884_1307_3 | -
Retinol:NAD+ oxidoreductase | NAD + Retinol ⇌ H+ + NADH + Retinal | cytosol | 1.1.1.1 | k141_3575_28_1266 | -
Propane-1,3-diol:NAD+ 1-oxidoreductase | H+ + NADH + Propanal ⇌ NAD + Optal | cytosol | 1.1.1.1 | k141_3575_28_1266 | -
Phenylethylalcohol:NAD+ oxidoreductase | NAD + 2-phenylethanol ⇌ H+ + NADH + alpha-Tolualdehyde | cytosol | 1.1.1.1 | k141_3575_28_1266 | -
4-Hydroxyphenylethanol:NAD+ oxidoreductase | NAD + Tyrosol ⇌ H+ + NADH + 4-Hydroxyphenylacetaldehyde | cytosol | 1.1.1.1 | k141_3575_28_1266 | -
rxn03282 | NAD + 5beta-Cholestane-3alpha,7alpha,26-triol ⇌ H+ + NADH + 3alpha,7alpha-Dihydroxy-5beta-cholestan-26-al | cytosol | 1.1.1.1 | k141_3575_28_1266 | -
3,4-Dihydroxyphenylethyleneglycol:NAD+ oxidoreductase | NAD + 3,4-Dihydroxyphenylethyleneglycol ⇌ H+ + NADH + 3,4-Dihydroxymandelaldehyde | cytosol | 1.1.1.1 | k141_3575_28_1266 | -
(R)-2,3-Dihydroxy-3-methylpentanoate hydro-lyase | 2,3-Dihydroxy-3-methylvalerate → H2O + 3MOP | cytosol | 4.2.1.9 | k141_7884_1307_3 | -
3-Methylbutanol:NAD(P) oxidoreductase | NAD + Isoamyl alcohol ⇌ H+ + NADH + 3-Methylbutanal | cytosol | 1.1.1.1 | k141_3575_28_1266 | -
1-hydroxymethylnaphthalene:NAD+ oxidoreductase | NAD + 1-Naphthalenemethanol ⇌ H+ + NADH + 1-Naphthaldehyde | cytosol | 1.1.1.1 | k141_3575_28_1266 | -
(2-naphthyl)methanol:NAD+ oxidoreductase | NAD + (2-Naphthyl)methanol ⇌ H+ + NADH + 2-Naphthaldehyde | cytosol | 1.1.1.1 | k141_3575_28_1266 | -
Trichloroethanol:NAD+ oxidoreductase | H+ + NADH + Chloral hydrate → H2O + NAD + Trichloroethanol | cytosol | 1.1.1.1 | k141_3575_28_1266 | -
dihydroxy-acid dehydratase (2,3-dihydroxy-3-methylpentanoate) | 2,3-Dihydroxy-3-methylvalerate → H2O + (R)-2-Oxo-3-methylpentanoate | cytosol | 4.2.1.9 | k141_7884_1307_3 | -
alcophosphamide:NAD+ oxidoreductase | H+ + NADH + Aldophosphamide ⇌ NAD + Alcophosphamide | cytosol | 1.1.1.1 | k141_3575_28_1266 | -
2-phenyl-1,3-propanediol monocarbamate:NAD+ oxidoreductase | NAD + 2-Phenyl-1,3-propanediol monocarbamate ⇌ H+ + NADH + 3-Carbamoyl-2-phenylpropionaldehyde | cytosol | 1.1.1.1 | k141_3575_28_1266 | -
4-hydroxy-5-phenyltetrahydro-1,3-oxazin-2-one:NAD+ oxidoreductase | NAD + 4-Hydroxy-5-phenyltetrahydro-1,3-oxazin-2-one ⇌ H+ + NADH + 5-Phenyl-1,3-oxazinane-2,4-dione | cytosol | 1.1.1.1 | k141_3575_28_1266 | -
trans-3-Chloro-2-propene-1-ol:NAD+ oxidoreductase | NAD + trans-3-Chloro-2-propene-1-ol ⇌ H+ + NADH + 3-Chloroallyl aldehyde | cytosol | 1.1.1.1 | k141_3575_28_1266 | -
cis-3-Chloro-2-propene-1-ol:NAD+ oxidoreductase | NAD + cis-3-Chloro-2-propene-1-ol ⇌ H+ + NADH + cis-3-Chloroallyl aldehyde | cytosol | 1.1.1.1 | k141_3575_28_1266 | -
(R)-2,3-Dihydroxy-3-methylbutanoate hydro-lyase | (2R)-2,3-dihydroxy-3-methylbutanoate → H2O + 3-Methyl-2-oxobutanoate | cytosol | 4.2.1.9 | k141_7884_1307_3 | -

Genes: k141_3575_28_1266, k141_7884_1307_3